AGORA2 Lactobacillus lindneri TMW 1 2007: Pyruvate metabolism
Organism: Lactobacillus lindneri TMW 1 2007
16 reactions and 19 genes.
Reactions are grouped by the subsystem they have in other AGORA2 strains.

1. acetoin dehydrogenase (ACTD), EC 1.1.1.5
   (R)-Acetoin + NAD+ => Diacetyl + H+ + NADH  (cytoplasm)
   Genes: BGL34_RS00735

2. alcohol dehydrogenase (glycerol) (ALCD19), EC 1.1.1.1
   D-Glyceraldehyde + H+ + NADH <=> Glycerol + NAD+  (cytoplasm)
   Genes: BGL34_RS04405 or BGL34_RS03545 or BGL34_RS03540

3. D-Lactate dehydrogenase irreversible (D_LACD), EC 1.1.2.4, 1.1.2.5
   2 Ferricytochrome c + D-lactate => 2 Ferrocytochrome C + 2 H+ + Pyruvate  (cytoplasm)
   Genes: BGL34_RS06645 or BGL34_RS04200 or BGL34_RS03570 or BGL34_RS03975 or BGL34_RS04205

4. D-Lactate Dehydrogenase (LDH_D), EC 1.1.1.28
   D-lactate + NAD+ <=> H+ + NADH + Pyruvate  (cytoplasm)
   Genes: BGL34_RS03570 or BGL34_RS06645 or BGL34_RS04200 or BGL34_RS04205 or BGL34_RS03975

5. pyruvate oxidase (POX), EC 1.2.2.2
   H2O + Pyruvate + Ubiquinone-8 => Acetate + CO2 + Ubiquinol-8  (cytoplasm)
   Genes: BGL34_RS02590

6. acetate kinase (ACKr), EC 2.7.2.1
   Acetate + ATP <=> Acetyl phosphate + ADP  (cytoplasm)
   Genes: BGL34_RS00605

7. phosphotransacetylase (PTAr), EC 2.3.1.8
   Acetyl-CoA + phosphate <=> Acetyl phosphate + CoA  (cytoplasm)
   Genes: BGL34_RS05580

8. pyruvate decarboxylase (PYRDC), EC 4.1.1.1
   H+ + Pyruvate => Acetaldehyde + CO2  (cytoplasm)
   Genes: BGL34_RS04645

9. acetaldehyde dehydrogenase (acetylating) (ACALD), EC 1.2.1.10
   Acetaldehyde + CoA + NAD+ <=> Acetyl-CoA + H+ + NADH  (cytoplasm)
   Genes: BGL34_RS03540

10. Acetyl-CoA:carbon-dioxide ligase (ADP-forming) (ACCOACL), EC 6.4.1.2
   Acetyl-CoA + Carboxybiotin-carboxyl-carrier protein => Holocarboxylase (biotin covalent bound to Lys residue of apoC) + Malonyl-CoA  (cytoplasm)
   Genes: BGL34_RS03925 and BGL34_RS03920

11. pyruvate oxidase (PYROX), EC 1.2.3.3
   H+ + O2 + phosphate + Pyruvate => Acetyl phosphate + CO2 + Hydrogen peroxide  (cytoplasm)
   Genes: BGL34_RS05430

12. D-lactate dehydrogenase (LDH_D2), EC 1.1.2.4
   D-lactate + Ubiquinone-8 => Pyruvate + Ubiquinol-8  (cytoplasm)
   Genes: BGL34_RS03570 or BGL34_RS04200 or BGL34_RS06645 or BGL34_RS04205 or BGL34_RS03975

13. L-Lactate dehydrogenase, irreversible (L_LACD)
   2 Ferricytochrome c + L-lactate => 2 Ferrocytochrome C + 2 H+ + Pyruvate  (cytoplasm)
   Genes: BGL34_RS03310 or BGL34_RS05865

14. L-Lactate dehydrogenase (ubiquinone) (L_LACD2), EC 1.1.2.3
   L-lactate + Ubiquinone-8 => Pyruvate + Ubiquinol-8  (cytoplasm)
   Genes: BGL34_RS05865 or BGL34_RS03310

15. L-Lactate dehydrogenase (menaquinone) (L_LACD3), EC 1.1.2.3
   L-lactate + Menaquinone 8 => Menaquinol 8 + Pyruvate  (cytoplasm)
   Genes: BGL34_RS05865 or BGL34_RS03310

16. Malic Enzyme (NADP) (ME2), EC 1.1.1.40
   L-malate + NADP+ => CO2 + NADPH + Pyruvate  (cytoplasm)
   Genes: BGL34_RS05255

Genes: BGL34_RS03540, BGL34_RS03925, BGL34_RS03920, BGL34_RS00605, BGL34_RS00735, BGL34_RS04405, BGL34_RS03545, BGL34_RS06645, BGL34_RS04200, BGL34_RS03570, BGL34_RS03975, BGL34_RS04205, BGL34_RS03310, BGL34_RS05865, BGL34_RS05255, BGL34_RS02590, BGL34_RS05580, BGL34_RS04645, BGL34_RS05430